modelKMX_PHO (edkerk/pcSecYeastSpecies): Reactions with no subsystem (part 14 of 106)
Organism: an organism or community that the file does not name
17128 reactions and 738 genes.

2524. Decanoyl-[acyl-carrier protein]:malonyl-[acyl-carrier-protein] C-acyltransferase (decarboxylating)
   carboxyacetyl-ACP + decanoyl-[acp] → CO2 + ACP1 + 3-oxododecanoyl-[acp]  (cytoplasm)
   Genes: KLMA_70184

2525. Decanoyl-[acyl-carrier protein]:malonyl-[acyl-carrier-protein] C-acyltransferase (decarboxylating)
   carboxyacetyl-ACP + decanoyl-[acp] → CO2 + ACP1 + 3-oxododecanoyl-[acp]  (cytoplasm)
   Genes: KLMA_40526

2526. Decanoyl-[acyl-carrier protein]:malonyl-[acyl-carrier-protein] C-acyltransferase (decarboxylating)
   carboxyacetyl-ACP + decanoyl-[acp] → CO2 + ACP1 + 3-oxododecanoyl-[acp]  (cytoplasm)
   Genes: KLMA_70219

2527. carboxyacetyl-ACP[c]+hexadecanoyl-[acp][c]=>3-oxostearoyl-[acp][c]+ACP1[c]+carbon dioxide[c]
   carboxyacetyl-ACP + hexadecanoyl-[acp] → CO2 + ACP1 + 3-oxostearoyl-[acp]  (cytoplasm)
   Genes: KLMA_70184

2528. 3-oxostearoyl-[acp][c]+H+[c]+NADPH[c]=>3-hydroxyoctadecanoyl-[acp][c]+NADP(+)[c]
   H+ + NADPH + 3-oxostearoyl-[acp] → NADP(+) + 3-hydroxyoctadecanoyl-[acp]  (cytoplasm)
   Genes: KLMA_70219

2529. 3-hydroxyoctadecanoyl-[acp][c]=>(2E)-octadecenoyl-[acp][c]+H2O[c]
   3-hydroxyoctadecanoyl-[acp] → H2O + (2E)-octadecenoyl-[acp]  (cytoplasm)

2530. (2E)-octadecenoyl-[acp][c]+H+[c]+NADH[c]=>NAD[c]+octadecanoyl-[acp][c]
   H+ + NADH + (2E)-octadecenoyl-[acp] → NAD + octadecanoyl-[acp]  (cytoplasm)
   Genes: KLMA_40526

2531. Acyl-[acyl-carrier-protein],hydrogen-donor:oxygen oxidoreductase
   H+ + NADH + oxygen + octadecanoyl-[acp] → 2 H2O + NAD + oleoyl-[acp]  (cytoplasm)

2532. Oleoyl-[acyl-carrier-protein] hydrolase
   H2O + oleoyl-[acp] → H+ + ACP1 + oleate  (cytoplasm)
   Genes: KLMA_40526

2533. H2O[c]+octadecanoyl-[acp][c]=>ACP1[c]+stearate[c]
   H2O + octadecanoyl-[acp] → H+ + ACP1 + stearate  (cytoplasm)
   Genes: KLMA_40526

2534. carboxyacetyl-ACP[c]+hexadecanoyl-[acp][c]=>3-oxostearoyl-[acp][c]+ACP1[c]+carbon dioxide[c]
   carboxyacetyl-ACP + hexadecanoyl-[acp] → CO2 + ACP1 + 3-oxostearoyl-[acp]  (cytoplasm)
   Genes: KLMA_70219

2535. (S)-3-Hydroxybutanoyl-CoA:NAD+ oxidoreductase
   H+ + NADH + acetoacetyl-CoA → NAD + (S)-3-hydroxybutanoyl-CoA  (cytoplasm)
   Genes: KLMA_70426

2536. (S)-3-Hydroxybutanoyl-CoA:NAD+ oxidoreductase
   NAD + (S)-3-hydroxybutanoyl-CoA → H+ + NADH + acetoacetyl-CoA  (cytoplasm)
   Genes: KLMA_70426

2537. (S)-3-Hydroxybutanoyl-CoA:NAD+ oxidoreductase
   H+ + NADH + acetoacetyl-CoA → NAD + (S)-3-hydroxybutanoyl-CoA  (cytoplasm)
   Genes: KLMA_30357

2538. (S)-3-Hydroxybutanoyl-CoA:NAD+ oxidoreductase
   NAD + (S)-3-hydroxybutanoyl-CoA → H+ + NADH + acetoacetyl-CoA  (cytoplasm)
   Genes: KLMA_30357

2539. (S)-3-Hydroxybutanoyl-CoA hydro-lyase
   (S)-3-hydroxybutanoyl-CoA → H2O + crotonoyl-CoA  (cytoplasm)
   Genes: KLMA_70426

2540. (S)-3-Hydroxybutanoyl-CoA hydro-lyase
   H2O + crotonoyl-CoA → (S)-3-hydroxybutanoyl-CoA  (cytoplasm)
   Genes: KLMA_70426

2541. crotonoyl-CoA[c]+H2O[c]<=>3-hydroxybutanoyl-CoA[c]
   H2O + crotonoyl-CoA → 3-hydroxybutanoyl-CoA  (cytoplasm)
   Genes: KLMA_70426

2542. crotonoyl-CoA[c]+H2O[c]<=>3-hydroxybutanoyl-CoA[c]
   3-hydroxybutanoyl-CoA → H2O + crotonoyl-CoA  (cytoplasm)
   Genes: KLMA_70426

2543. Palmitoyl-CoA:oxygen 2-oxidoreductase
   H+ + FAD + palmitoyl-CoA → FADH2 + hexadec-2-enoyl-CoA  (cytoplasm)
   Genes: KLMA_20263

2544. Palmitate:CoA ligase (AMP-forming)
   ATP + CoA + palmitate → AMP + diphosphate + palmitoyl-CoA  (cytoplasm)
   Genes: KLMA_70312

2545. Palmitaldehyde:NAD+ oxidoreductase
   2 H+ + NADH + palmitate → H2O + NAD + hexadecanal  (cytoplasm)
   Genes: KLMA_30107

2546. Palmitaldehyde:NAD+ oxidoreductase
   H2O + NAD + hexadecanal → 2 H+ + NADH + palmitate  (cytoplasm)
   Genes: KLMA_30107

2547. Hexadecanoyl-[acyl-carrier protein]:malonyl-CoA C-acyltransferase(decarboxylating, oxoacyl- and enoyl-reducing)
   NAD + hexadecanoyl-[acp] → H+ + NADH + trans-hexadec-2-enoyl-[acp]  (cytoplasm)
   Genes: KLMA_40526

2548. Hexadecanoyl-[acyl-carrier protein]:malonyl-CoA C-acyltransferase(decarboxylating, oxoacyl- and enoyl-reducing)
   H+ + NADH + trans-hexadec-2-enoyl-[acp] → NAD + hexadecanoyl-[acp]  (cytoplasm)
   Genes: KLMA_70219

2549. Hexadecanoyl-[acyl-carrier protein]:malonyl-CoA C-acyltransferase(decarboxylating, oxoacyl- and enoyl-reducing)
   NAD + hexadecanoyl-[acp] → H+ + NADH + trans-hexadec-2-enoyl-[acp]  (cytoplasm)
   Genes: KLMA_70219

2550. Hexadecanoyl-[acyl-carrier protein:malonyl-CoA C-acyltransferase(decarboxylating, oxoacyl- and enoyl-reducing and thioester-hydrolysing)
   H+ + NADPH + trans-hexadec-2-enoyl-[acp] → NADP(+) + hexadecanoyl-[acp]  (cytoplasm)
   Genes: KLMA_60271

2551. H+[c]+hexadecanoyl-[acp][c]+NADH[c]+oxygen[c]=>2 H2O[c]+hexadecenoyl-[acp][c]+NAD[c]
   H+ + NADH + oxygen + hexadecanoyl-[acp] → 2 H2O + NAD + hexadecenoyl-[acp]  (cytoplasm)

2552. H2O[c]+hexadecenoyl-[acp][c]=>ACP1[c]+palmitoleate[c]
   H2O + hexadecenoyl-[acp] → H+ + ACP1 + palmitoleate  (cytoplasm)
   Genes: KLMA_40526

2553. decanoyl-[acp][c]+H2O[c]=>ACP1[c]+decanoate[c]
   H2O + decanoyl-[acp] → H+ + ACP1 + decanoate  (cytoplasm)
   Genes: KLMA_40090

2554. 1-Phosphatidyl-1D-myo-inositol 3-phosphate 3-phosphohydrolase
   H2O + 1-phosphatidyl-1D-myo-inositol 3-phosphate → phosphate + 1-phosphatidyl-1D-myo-inositol  (cytoplasm)
   Genes: KLMA_70102

2555. ATP:1-phosphatidyl-1D-myo-inositol-3-phosphate 5-phosphotransferase
   ATP + 1-phosphatidyl-1D-myo-inositol 3-phosphate → H+ + ADP + 1-phosphatidyl-1D-myo-inositol 3,5-bisphosphate  (cytoplasm)
   Genes: KLMA_20473

2556. ATP:1-phosphatidyl-1D-myo-inositol-3-phosphate 5-phosphotransferase
   H+ + ADP + 1-phosphatidyl-1D-myo-inositol 3,5-bisphosphate → ATP + 1-phosphatidyl-1D-myo-inositol 3-phosphate  (cytoplasm)
   Genes: KLMA_20473

2557. L-Histidinol-phosphate phosphohydrolase
   H2O + L-histidinol phosphate → phosphate + L-histidinol  (cytoplasm)
   Genes: KLMA_10436

2558. L-Histidinol:NAD+ oxidoreductase
   NAD + L-histidinol → 2 H+ + NADH + L-histidinal  (cytoplasm)
   Genes: KLMA_10065

2559. L-histidinal:NAD+ oxidoreductase
   H2O + NAD + L-histidinal → H+ + NADH + L-histidine  (cytoplasm)
   Genes: KLMA_10065

2560. L-Histidinol:NAD+ oxidoreductase
   2 H+ + NADH + L-histidinal → NAD + L-histidinol  (cytoplasm)
   Genes: KLMA_10065

2561. L-ornithine carboxy-lyase (putrescine-forming)
   2 H+ + L-ornithine → CO2 + putrescine  (cytoplasm)
   Genes: KLMA_40528

2562. L-cysteinylglycine dipeptidase
   H2O + L-cysteinylglycine → L-glycine + L-cysteine  (cytoplasm)
   Genes: KLMA_50349

2563. L-cystathionine L-homocysteine-lyase (deaminating; pyruvate-forming)
   H2O + L-cystathionine → pyruvate + ammonium + L-homocysteine  (cytoplasm)
   Genes: KLMA_30325

2564. D-fructose-1,6-bisphosphate D-glyceraldehyde-3-phosphate-lyase (glycerone-phosphate-forming)
   D-fructose 1,6-bisphosphate → 4 H+ + D-glyceraldehyde 3-phosphate + dihydroxyacetone phosphate  (cytoplasm)
   Genes: KLMA_40388

2565. sn-Glycerol-3-phosphate:NAD+ 2-oxidoreductase
   H+ + NADH + dihydroxyacetone phosphate → NAD + glycerol 3-phosphate  (cytoplasm)
   Genes: KLMA_10179

2566. sn-Glycerol-3-phosphate:(acceptor) 2-oxidoreductase
   dihydroxyacetone phosphate + FADH2 → H+ + FAD + glycerol 3-phosphate  (cytoplasm)
   Genes: KLMA_30722

2567. Glycerone phosphate phosphohydrolase
   H2O + dihydroxyacetone phosphate → phosphate + glycerone  (cytoplasm)
   Genes: KLMA_40003

2568. glycerol:NAD+ 2-oxidoreductase
   H+ + NADH + glycerone → NAD + glycerol  (cytoplasm)
   Genes: KLMA_20619

2569. glycerol:NAD+ 2-oxidoreductase
   NAD + glycerol → H+ + NADH + glycerone  (cytoplasm)
   Genes: KLMA_30016

2570. glycerol:NAD+ 2-oxidoreductase
   H+ + NADH + glycerone → NAD + glycerol  (cytoplasm)
   Genes: KLMA_30016

2571. Glycerone phosphate phosphohydrolase
   H2O + dihydroxyacetone phosphate → phosphate + glycerone  (cytoplasm)
   Genes: KLMA_80301

2572. Glycerone phosphate phosphohydrolase
   H2O + dihydroxyacetone phosphate → phosphate + glycerone  (cytoplasm)
   Genes: KLMA_70377

2573. Glycerol:NADP+ oxidoreductase
   H+ + NADPH + D-glyceraldehyde → NADP(+) + glycerol  (cytoplasm)
   Genes: KLMA_40102

2574. Glycerol:NADP+ oxidoreductase
   H+ + NADPH + D-glyceraldehyde → NADP(+) + glycerol  (cytoplasm)
   Genes: KLMA_40220

2575. Glycerol:NADP+ oxidoreductase
   H+ + NADPH + D-glyceraldehyde → NADP(+) + glycerol  (cytoplasm)
   Genes: KLMA_80306

2576. Glycerol:NADP+ oxidoreductase
   H+ + NADPH + D-glyceraldehyde → NADP(+) + glycerol  (cytoplasm)
   Genes: KLMA_20158

2577. Glycerol:NADP+ oxidoreductase
   H+ + NADPH + D-glyceraldehyde → NADP(+) + glycerol  (cytoplasm)
   Genes: KLMA_80339

2578. Glycerol:NADP+ oxidoreductase
   H+ + NADPH + D-glyceraldehyde → NADP(+) + glycerol  (cytoplasm)
   Genes: KLMA_60425

2579. D-fructose 1-phosphate[c]+H2O[c]=>D-fructose[c]+phosphate[c]
   H2O + D-fructose 1-phosphate → 2 H+ + phosphate + D-fructose  (cytoplasm)
   Genes: KLMA_30398

2580. ATP:D-fructose 6-phosphotransferase
   ATP + D-fructose → H+ + ADP + beta-D-fructose 6-phosphate  (cytoplasm)
   Genes: KLMA_60412

2581. D-mannose-6-phosphate aldose-ketose-isomerase
   2 H+ + beta-D-fructose 6-phosphate → D-mannose 6-phosphate  (cytoplasm)
   Genes: KLMA_50384

2582. D-Mannose 6-phosphate 1,6-phosphomutase
   D-mannose 6-phosphate → D-mannose 1-phosphate  (cytoplasm)
   Genes: KLMA_70034

2583. GTP:alpha-D-mannose-1-phosphate guanylyltransferase
   D-mannose 1-phosphate + GTP → 2 H+ + diphosphate + GDP-alpha-D-mannose  (cytoplasm)
   Genes: KLMA_70082

2584. D-Mannose 6-phosphate 1,6-phosphomutase
   D-mannose 1-phosphate → D-mannose 6-phosphate  (cytoplasm)
   Genes: KLMA_70034

2585. D-mannose-6-phosphate aldose-ketose-isomerase
   D-mannose 6-phosphate → 2 H+ + beta-D-fructose 6-phosphate  (cytoplasm)
   Genes: KLMA_50384

2586. ATP:D-fructose-6-phosphate 2-phosphotransferase
   ATP + beta-D-fructose 6-phosphate → H+ + ADP + beta-D-fructose 2,6-bisphosphate  (cytoplasm)
   Genes: KLMA_50193

2587. D-Fructose-2,6-bisphosphate 2-phosphohydrolase
   H2O + beta-D-fructose 2,6-bisphosphate → phosphate + beta-D-fructose 6-phosphate  (cytoplasm)
   Genes: KLMA_50258

2588. ATP:D-fructose-6-phosphate 2-phosphotransferase
   ATP + beta-D-fructose 6-phosphate → H+ + ADP + beta-D-fructose 2,6-bisphosphate  (cytoplasm)
   Genes: KLMA_80153

2589. D-Fructose-2,6-bisphosphate 2-phosphohydrolase
   H2O + beta-D-fructose 2,6-bisphosphate → phosphate + beta-D-fructose 6-phosphate  (cytoplasm)
   Genes: KLMA_50193

2590. ATP:D-fructose-6-phosphate 2-phosphotransferase
   ATP + beta-D-fructose 6-phosphate → H+ + ADP + beta-D-fructose 2,6-bisphosphate  (cytoplasm)
   Genes: KLMA_70159

2591. beta-D-fructose-2,6-bisphosphate 2-phosphohydrolase
   H2O + beta-D-fructose 2,6-bisphosphate → phosphate + D-fructose 6-phosphate  (cytoplasm)
   Genes: KLMA_50258

2592. beta-D-fructose-2,6-bisphosphate 2-phosphohydrolase
   H2O + beta-D-fructose 2,6-bisphosphate → phosphate + D-fructose 6-phosphate  (cytoplasm)
   Genes: KLMA_50193

2593. Fructose 6-phosphate conversions (beta-D-Fructose6-phosphate=>Fructose6-phosphate)
   beta-D-fructose 6-phosphate → D-fructose 6-phosphate  (cytoplasm)

2594. D-Glucitol:NAD+ 2-oxidoreductase
   H+ + NADH + D-fructose → NAD + D-glucitol  (cytoplasm)
   Genes: KLMA_70044

2595. D-Glucitol:NAD+ 2-oxidoreductase
   NAD + D-glucitol → H+ + NADH + D-fructose  (cytoplasm)
   Genes: KLMA_70044

2596. D-Mannitol:NAD+ 2-oxidoreductase
   H+ + NADH + D-fructose → NAD + D-mannitol  (cytoplasm)
   Genes: KLMA_70044

2597. D-Mannitol:NAD+ 2-oxidoreductase
   NAD + D-mannitol → H+ + NADH + D-fructose  (cytoplasm)
   Genes: KLMA_70044

2598. ATP:D-fructose 6-phosphotransferase
   ATP + D-fructose → H+ + ADP + D-fructose 6-phosphate  (cytoplasm)
   Genes: KLMA_60412

2599. Triacylglycerol acylhydrolase
   H2O + triglyceride → 1,2-diacyl-sn-glycerol + fatty acid  (cytoplasm)
   Genes: KLMA_60415

2600. Triacylglycerol acylhydrolase
   H2O + triglyceride → 1,2-diacyl-sn-glycerol + fatty acid  (cytoplasm)
   Genes: KLMA_60426

2601. Triacylglycerol acylhydrolase
   H2O + triglyceride → 1,2-diacyl-sn-glycerol + fatty acid  (cytoplasm)
   Genes: KLMA_10741

2602. Triacylglycerol acylhydrolase
   H2O + triglyceride → 1,2-diacyl-sn-glycerol + fatty acid  (cytoplasm)
   Genes: KLMA_10124

2603. Triacylglycerol acylhydrolase
   H2O + triglyceride → 1,2-diacyl-sn-glycerol + fatty acid  (cytoplasm)
   Genes: KLMA_10508

2604. Triacylglycerol acylhydrolase
   H2O + triglyceride → 1,2-diacyl-sn-glycerol + fatty acid  (cytoplasm)
   Genes: KLMA_10402

2605. 1-Acyl-sn-glycero-3-phosphocholine acylhydrolase
   H2O + 1-acylglycerophosphocholine → fatty acid + sn-glycero-3-phosphocholine  (cytoplasm)
   Genes: KLMA_50177

2606. 1-Acyl-sn-glycero-3-phosphocholine acylhydrolase
   H2O + 1-acylglycerophosphocholine → fatty acid + sn-glycero-3-phosphocholine  (cytoplasm)
   Genes: KLMA_10260

2607. 1-Acyl-sn-glycero-3-phosphocholine acylhydrolase
   H2O + 1-acylglycerophosphocholine → fatty acid + sn-glycero-3-phosphocholine  (cytoplasm)
   Genes: KLMA_30152

2608. Dodecanoyl-[acyl-carrier protein]:malonyl-CoA C-acyltransferase(decarboxylating, oxoacyl- and enoyl-reducing)
   NAD + dodecanoyl-[acp] → H+ + NADH + trans-dodec-2-enoyl-[acp]  (cytoplasm)
   Genes: KLMA_40526

2609. Dodecanoyl-[acyl-carrier protein]:malonyl-CoA C-acyltransferase(decarboxylating, oxoacyl- and enoyl-reducing)
   H+ + NADH + trans-dodec-2-enoyl-[acp] → NAD + dodecanoyl-[acp]  (cytoplasm)
   Genes: KLMA_70219

2610. Dodecanoyl-[acyl-carrier protein]:malonyl-CoA C-acyltransferase(decarboxylating, oxoacyl- and enoyl-reducing)
   NAD + dodecanoyl-[acp] → H+ + NADH + trans-dodec-2-enoyl-[acp]  (cytoplasm)
   Genes: KLMA_70219

2611. Dodecanoyl-[acyl-carrier protein]: malonyl-CoA C-acyltransferase(decarboxylating, oxoacyl- and enoyl-reducing and thioester-hydrolysing)
   H+ + NADPH + trans-dodec-2-enoyl-[acp] → NADP(+) + dodecanoyl-[acp]  (cytoplasm)
   Genes: KLMA_60271

2612. (3R)-3-Hydroxybutanoyl-[acyl-carrier-protein] hydro-lyase
   H2O + trans-dodec-2-enoyl-[acp] → (R)-3-hydroxydodecanoyl-[acp]  (cytoplasm)
   Genes: KLMA_40526

2613. (3R)-3-Hydroxybutanoyl-[acyl-carrier-protein] hydro-lyase
   (R)-3-hydroxydodecanoyl-[acp] → H2O + trans-dodec-2-enoyl-[acp]  (cytoplasm)
   Genes: KLMA_40526

2614. (3R)-3-Hydroxybutanoyl-[acyl-carrier-protein] hydro-lyase
   H2O + trans-dodec-2-enoyl-[acp] → (R)-3-hydroxydodecanoyl-[acp]  (cytoplasm)
   Genes: KLMA_70219

2615. (3R)-3-Hydroxybutanoyl-[acyl-carrier-protein] hydro-lyase
   (R)-3-hydroxydodecanoyl-[acp] → H2O + trans-dodec-2-enoyl-[acp]  (cytoplasm)
   Genes: KLMA_70219

2616. Thymidylate 5'-phosphohydrolase
   H2O + dTMP → 2 H+ + phosphate + thymidine  (cytoplasm)
   Genes: KLMA_30643

2617. Thymidylate 5'-phosphohydrolase
   H2O + dTMP → 2 H+ + phosphate + thymidine  (cytoplasm)
   Genes: KLMA_30679

2618. ATP:dTMP phosphotransferase
   ATP + dTMP → 2 H+ + ADP + dTDP  (cytoplasm)
   Genes: KLMA_50226

2619. dTDP phosphohydrolase
   H+ + H2O + dTDP → phosphate + dTMP  (cytoplasm)
   Genes: KLMA_50381

2620. ATP:dTDP phosphotransferase
   H+ + ATP + dTDP → ADP + dTTP  (cytoplasm)
   Genes: KLMA_10663

2621. dTTP nucleotidohydrolase
   H2O + dTTP → 2 H+ + phosphate + dTDP  (cytoplasm)
   Genes: KLMA_50381

2622. dTTP:cytidine 5'-phosphotransferase
   cytidine + dTTP → 2 H+ + CMP + dTDP  (cytoplasm)
   Genes: KLMA_50229

2623. dTTP:cytidine 5'-phosphotransferase
   cytidine + dTTP → 2 H+ + CMP + dTDP  (cytoplasm)
   Genes: KLMA_60464

2624. dTTP:uridine 5'-phosphotransferase
   uridine + dTTP → 2 H+ + UMP + dTDP  (cytoplasm)
   Genes: KLMA_50229

2625. dTTP:uridine 5'-phosphotransferase
   uridine + dTTP → 2 H+ + UMP + dTDP  (cytoplasm)
   Genes: KLMA_60464

2626. NAD[c]+xylitol[c]<=>D-xylose[c]+H+[c]+NADH[c]
   H+ + NADH + D-xylose → NAD + xylitol  (cytoplasm)
   Genes: KLMA_10683

2627. Xylitol:NAD+ 2-oxidoreductase (D-xylulose-forming)
   NAD + xylitol → H+ + NADH + D-xylulose  (cytoplasm)
   Genes: KLMA_70044

2628. ATP:D-xylulose 5-phosphotransferase
   ATP + D-xylulose → H+ + ADP + D-xylulose 5-phosphate  (cytoplasm)
   Genes: KLMA_80066

2629. Xylitol:NAD+ 2-oxidoreductase (D-xylulose-forming)
   H+ + NADH + D-xylulose → NAD + xylitol  (cytoplasm)
   Genes: KLMA_70044

2630. xylitol:NAD oxidoreductase
   NAD + xylitol → H+ + NADH + L-xylulose  (cytoplasm)
   Genes: KLMA_70044

2631. L-arabinitol:NAD+ 4-oxidoreductase (L-xylulose-forming)
   H+ + NADH + L-xylulose → NAD + L-arabinitol  (cytoplasm)
   Genes: KLMA_70044

2632. L-arabinitol:NAD+ 4-oxidoreductase (L-xylulose-forming)
   NAD + L-arabinitol → H+ + NADH + L-xylulose  (cytoplasm)
   Genes: KLMA_70044

2633. xylitol:NAD oxidoreductase
   H+ + NADH + L-xylulose → NAD + xylitol  (cytoplasm)
   Genes: KLMA_70044

2634. NAD[c]+xylitol[c]<=>D-xylose[c]+H+[c]+NADH[c]
   NAD + xylitol → H+ + NADH + D-xylose  (cytoplasm)
   Genes: KLMA_10683

2635. L-2-Aminoadipate-6-semialdehyde:NAD(P)+ 6-oxidoreductase
   AMP + alpha-aminoadipoyl-S-acyl enzyme → L-2-aminoadipate adenylate + holo-Lys2  (cytoplasm)
   Genes: KLMA_80299

2636. homocitrate[c]<=>homoisocitrate[c]
   homoisocitrate → homocitrate  (cytoplasm)
   Genes: KLMA_30527

2637. ATP:thiamine-diphosphate phosphotransferase
   TDP + ATP → 2 H+ + ADP + TTP  (cytoplasm)
   Genes: KLMA_40487

2638. ATP:thiamine-diphosphate phosphotransferase
   TDP + ATP → 2 H+ + ADP + TTP  (cytoplasm)
   Genes: KLMA_20566

2639. 2-phospho-D-glycerate hydro-lyase (phosphoenolpyruvate-forming)
   phosphoenolpyruvate + H2O → 2-phospho-D-glyceric acid  (cytoplasm)
   Genes: KLMA_10462

2640. 2-phospho-D-glycerate hydro-lyase (phosphoenolpyruvate-forming)
   2-phospho-D-glyceric acid → phosphoenolpyruvate + H2O  (cytoplasm)
   Genes: KLMA_10462

2641. GTP:pyruvate 2-O-phosphotransferase
   2 H+ + phosphoenolpyruvate + GDP → pyruvate + GTP  (cytoplasm)
   Genes: KLMA_60219

2642. Phosphoenolpyruvate:D-erythrose-4-phosphate C-(1-carboxyvinyl)transferase (phosphate hydrolysing, 2-carboxy-2-oxoethyl-forming)
   phosphoenolpyruvate + H2O + D-erythrose 4-phosphate → phosphate + 7-phospho-2-dehydro-3-deoxy-D-arabino-heptonic acid  (cytoplasm)
   Genes: KLMA_20414

2643. Phosphoenolpyruvate:3-phosphoshikimate 5-O-(1-carboxyvinyl)-transferase
   phosphoenolpyruvate + 3-phosphoshikimic acid → phosphate + 5-O-(1-carboxyvinyl)-3-phosphoshikimic acid  (cytoplasm)
   Genes: KLMA_40161

2644. 5-O-(1-Carboxyvinyl)-3-phosphoshikimate phosphate-lyase (chorismate-forming)
   5-O-(1-carboxyvinyl)-3-phosphoshikimic acid → phosphate + chorismate  (cytoplasm)
   Genes: KLMA_80099

2645. chorismate pyruvate-lyase (amino-accepting; anthranilate-forming)
   ammonium + chorismate → H+ + pyruvate + H2O + anthranilate  (cytoplasm)
   Genes: KLMA_80344 and KLMA_30029

2646. Chorismate pyruvatemutase
   chorismate → prephenate  (cytoplasm)
   Genes: KLMA_80332

2647. 2-Phospho-D-glycerate 2,3-phosphomutase
   2-phospho-D-glyceric acid → 3-phosphoglycerate  (cytoplasm)
   Genes: KLMA_40124

2648. ATP:3-phospho-D-glycerate 1-phosphotransferase
   ATP + 3-phosphoglycerate → ADP + 1,3-bisphospho-D-glycerate  (cytoplasm)
   Genes: KLMA_10540

2649. ATP:3-phospho-D-glycerate 1-phosphotransferase
   ADP + 1,3-bisphospho-D-glycerate → ATP + 3-phosphoglycerate  (cytoplasm)
   Genes: KLMA_10540

2650. 2-Phospho-D-glycerate 2,3-phosphomutase
   3-phosphoglycerate → 2-phospho-D-glyceric acid  (cytoplasm)
   Genes: KLMA_40124

2651. 2-Phospho-D-glycerate 2,3-phosphomutase
   2-phospho-D-glyceric acid → 3-phosphoglycerate  (cytoplasm)
   Genes: KLMA_20098

2652. 2-Phospho-D-glycerate 2,3-phosphomutase
   3-phosphoglycerate → 2-phospho-D-glyceric acid  (cytoplasm)
   Genes: KLMA_20098

2653. 2-Phospho-D-glycerate 2,3-phosphomutase
   2-phospho-D-glyceric acid → 3-phosphoglycerate  (cytoplasm)
   Genes: KLMA_10182

2654. 2-Phospho-D-glycerate 2,3-phosphomutase
   3-phosphoglycerate → 2-phospho-D-glyceric acid  (cytoplasm)
   Genes: KLMA_10182

2655. 2-Phospho-D-glycerate 2,3-phosphomutase
   2-phospho-D-glyceric acid → 3-phosphoglycerate  (cytoplasm)
   Genes: KLMA_10305

2656. 2-Phospho-D-glycerate 2,3-phosphomutase
   3-phosphoglycerate → 2-phospho-D-glyceric acid  (cytoplasm)
   Genes: KLMA_10305

2657. 3-Phospho-D-glycerate:NAD+ 2-oxidoreductase
   NAD + 3-phosphoglycerate → H+ + NADH + 3-phospho-hydroxypyruvate  (cytoplasm)
   Genes: KLMA_30477

2658. O-phospho-L-serine phosphohydrolase
   H2O + 3-phospho-serine → phosphate + L-serine  (cytoplasm)
   Genes: KLMA_60078

2659. Succinate-semialdehyde:NAD+ oxidoreductase
   H2O + NAD + succinic semialdehyde → 2 H+ + NADH + succinate  (cytoplasm)
   Genes: KLMA_30136

2660. Succinate-semialdehyde:NAD+ oxidoreductase
   H2O + NAD + succinic semialdehyde → 2 H+ + NADH + succinate  (cytoplasm)
   Genes: KLMA_60125

2661. (1S,2R)-1-C-(indol-3-yl)glycerol 3-phosphate D-glyceraldehyde-3-phosphate-lyase
   1-C-(indol-3-yl)glycerol 3-phosphate → D-glyceraldehyde 3-phosphate + indole  (cytoplasm)
   Genes: KLMA_20046

2662. N-(5-Phospho-beta-D-ribosyl)anthranilate ketol-isomerase
   1-(2-carboxyphenylamino)-1-deoxy-D-ribulose 5-phosphate → N-(5-phospho-beta-D-ribosyl)anthranilate  (cytoplasm)
   Genes: KLMA_60130

2663. N-(5-Phospho-beta-D-ribosyl)anthranilate ketol-isomerase
   N-(5-phospho-beta-D-ribosyl)anthranilate → 1-(2-carboxyphenylamino)-1-deoxy-D-ribulose 5-phosphate  (cytoplasm)
   Genes: KLMA_30029

2664. N-(5-Phospho-beta-D-ribosyl)anthranilate ketol-isomerase
   1-(2-carboxyphenylamino)-1-deoxy-D-ribulose 5-phosphate → N-(5-phospho-beta-D-ribosyl)anthranilate  (cytoplasm)
   Genes: KLMA_30029

2665. Inosine 5'-monophosphate phosphohydrolase
   H2O + IMP → phosphate + inosine  (cytoplasm)
   Genes: KLMA_30679

2666. IMP 1,2-hydrolase (decyclizing)
   H2O + IMP → phosphoribosyl-formamido-carboxamide  (cytoplasm)
   Genes: KLMA_40081

2667. IMP:NAD+ oxidoreductase
   H2O + NAD + IMP → H+ + NADH + xanthosine-5-phosphate  (cytoplasm)
   Genes: KLMA_50183

2668. IMP:NAD+ oxidoreductase
   H+ + NADH + xanthosine-5-phosphate → H2O + NAD + IMP  (cytoplasm)
   Genes: KLMA_50183

2669. IMP:diphosphate phospho-D-ribosyltransferase
   diphosphate + IMP → PRPP + hypoxanthine  (cytoplasm)
   Genes: KLMA_10294

2670. IMP:diphosphate phospho-D-ribosyltransferase
   diphosphate + IMP → PRPP + hypoxanthine  (cytoplasm)
   Genes: KLMA_40502

2671. Xanthosine-5'-phosphate:ammonia ligase (AMP-forming)
   ATP + ammonium + xanthosine-5-phosphate → 2 H+ + AMP + diphosphate + GMP  (cytoplasm)
   Genes: KLMA_10317

2672. Guanosine 5'-monophosphate phosphohydrolase
   H2O + GMP → phosphate + guanosine  (cytoplasm)
   Genes: KLMA_30679

2673. GMP:diphosphate 5-phospho-alpha-D-ribosyltransferase
   diphosphate + GMP → PRPP + guanine  (cytoplasm)
   Genes: KLMA_40587

2674. GMP:diphosphate 5-phospho-alpha-D-ribosyltransferase
   diphosphate + GMP → PRPP + guanine  (cytoplasm)
   Genes: KLMA_10294

2675. GMP:diphosphate 5-phospho-alpha-D-ribosyltransferase
   diphosphate + GMP → PRPP + guanine  (cytoplasm)
   Genes: KLMA_40502

2676. XMP:pyrophosphate phosphoribosyltransferase
   diphosphate + xanthosine-5-phosphate → PRPP + 9H-xanthine  (cytoplasm)
   Genes: KLMA_10294

2677. XMP:pyrophosphate phosphoribosyltransferase
   diphosphate + xanthosine-5-phosphate → PRPP + 9H-xanthine  (cytoplasm)
   Genes: KLMA_40502

2678. Xanthosine 5'-phosphate phosphohydrolase
   H2O + xanthosine-5-phosphate → phosphate + xanthosine  (cytoplasm)
   Genes: KLMA_30643

2679. Xanthosine:orthophosphate ribosyltransferase
   phosphate + xanthosine → alpha-D-ribose 1-phosphate + 9H-xanthine  (cytoplasm)
   Genes: KLMA_70249

2680. Xanthosine 5'-phosphate phosphohydrolase
   H2O + xanthosine-5-phosphate → phosphate + xanthosine  (cytoplasm)
   Genes: KLMA_30679

2681. Fructose 1-6-biphosphate conversions (beta-D-Fructose1,6-phosphate=>Fructose1,6-phosphate)
   4 H+ + beta-D-fructose 1,6-bisphosphate → D-fructose 1,6-bisphosphate  (cytoplasm)

2682. G00011[c]+4 H2O[c]<=>4 D-mannose[c]+G00012[c]
   4 H2O + G00011 → 4 D-mannose + G00012  (cytoplasm)
   Genes: KLMA_40509

2683. ATP:D-mannose 6-phosphotransferase
   H+ + ATP + D-mannose → ADP + D-mannose 6-phosphate  (cytoplasm)
   Genes: KLMA_60412

2684. G00011[c]+4 H2O[c]<=>4 D-mannose[c]+G00012[c]
   4 D-mannose + G00012 → 4 H2O + G00011  (cytoplasm)
   Genes: KLMA_40509

2685. alpha 1,2-mannosyloligosaccharide alpha-D-mannohydrolase
   H2O + G00011 → D-mannose + G10694  (cytoplasm)
   Genes: KLMA_40509

2686. alpha 1,2-mannosyloligosaccharide alpha-D-mannohydrolase
   D-mannose + G10694 → H2O + G00011  (cytoplasm)
   Genes: KLMA_40509

2687. G10614[c]+G10694[c]<=>G01813[c]+G10620[c]
   G10614 + G10694 → G10620 + G01813  (cytoplasm)
   Genes: KLMA_30031

2688. G10614[c]+G10694[c]<=>G01813[c]+G10620[c]
   G10620 + G01813 → G10614 + G10694  (cytoplasm)
   Genes: KLMA_30031

2689. G10614[c]+G10694[c]<=>G01813[c]+G10620[c]
   G10614 + G10694 → G10620 + G01813  (cytoplasm)
   Genes: KLMA_40267

2690. G10614[c]+G10694[c]<=>G01813[c]+G10620[c]
   G10620 + G01813 → G10614 + G10694  (cytoplasm)
   Genes: KLMA_40267

2691. G10614[c]+G10842[c]<=>G10620[c]+G10843[c]
   G10614 + G10842 → G10620 + G10843  (cytoplasm)
   Genes: KLMA_80063

2692. G10614[c]+G10842[c]<=>G10620[c]+G10843[c]
   G10620 + G10843 → G10614 + G10842  (cytoplasm)
   Genes: KLMA_80063

2693. G10614[c]+G10842[c]<=>G10620[c]+G10843[c]
   G10614 + G10842 → G10620 + G10843  (cytoplasm)
   Genes: KLMA_80064

2694. G10614[c]+G10842[c]<=>G10620[c]+G10843[c]
   G10620 + G10843 → G10614 + G10842  (cytoplasm)
   Genes: KLMA_80064

2695. G10614[c]+G10842[c]<=>G10620[c]+G10843[c]
   G10614 + G10842 → G10620 + G10843  (cytoplasm)
   Genes: KLMA_50368

2696. G10614[c]+G10842[c]<=>G10620[c]+G10843[c]
   G10620 + G10843 → G10614 + G10842  (cytoplasm)
   Genes: KLMA_50368

2697. G10614[c]+G10843[c]<=>G10620[c]+G11055[c]
   G10614 + G10843 → G10620 + G11055  (cytoplasm)
   Genes: KLMA_80063

2698. G10614[c]+G10843[c]<=>G10620[c]+G11055[c]
   G10620 + G11055 → G10614 + G10843  (cytoplasm)
   Genes: KLMA_80063

2699. G10614[c]+G10843[c]<=>G10620[c]+G11055[c]
   G10614 + G10843 → G10620 + G11055  (cytoplasm)
   Genes: KLMA_80064

2700. G10614[c]+G10843[c]<=>G10620[c]+G11055[c]
   G10620 + G11055 → G10614 + G10843  (cytoplasm)
   Genes: KLMA_80064

2701. G10614[c]+G10843[c]<=>G10620[c]+G11055[c]
   G10614 + G10843 → G10620 + G11055  (cytoplasm)
   Genes: KLMA_50368

2702. G10614[c]+G10843[c]<=>G10620[c]+G11055[c]
   G10620 + G11055 → G10614 + G10843  (cytoplasm)
   Genes: KLMA_50368

2703. G10614[c]+mannan[c]<=>G10620[c]+G10737[c]
   mannan + G10614 → G10620 + G10737  (cytoplasm)
   Genes: KLMA_80225

2704. G10614[c]+mannan[c]<=>G10620[c]+G10737[c]
   G10620 + G10737 → mannan + G10614  (cytoplasm)
   Genes: KLMA_70427

2705. G10614[c]+mannan[c]<=>G10620[c]+G10737[c]
   mannan + G10614 → G10620 + G10737  (cytoplasm)
   Genes: KLMA_30349

2706. G10614[c]+mannan[c]<=>G10620[c]+G10737[c]
   G10620 + G10737 → mannan + G10614  (cytoplasm)
   Genes: KLMA_80225

2707. G10614[c]+G10737[c]<=>G10620[c]+G10842[c]
   G10614 + G10737 → G10620 + G10842  (cytoplasm)
   Genes: KLMA_70427

2708. G10614[c]+mannan[c]<=>G10620[c]+G10737[c]
   G10620 + G10737 → mannan + G10614  (cytoplasm)
   Genes: KLMA_30349

2709. G10614[c]+G10737[c]<=>G10620[c]+G10842[c]
   G10614 + G10737 → G10620 + G10842  (cytoplasm)
   Genes: KLMA_80225

2710. G10614[c]+G10737[c]<=>G10620[c]+G10842[c]
   G10620 + G10842 → G10614 + G10737  (cytoplasm)
   Genes: KLMA_70427

2711. G10614[c]+G10737[c]<=>G10620[c]+G10842[c]
   G10614 + G10737 → G10620 + G10842  (cytoplasm)
   Genes: KLMA_30349

2712. G10614[c]+G10737[c]<=>G10620[c]+G10842[c]
   G10620 + G10842 → G10614 + G10737  (cytoplasm)
   Genes: KLMA_80225

2713. G10614[c]+G10737[c]<=>G10620[c]+G10842[c]
   G10620 + G10842 → G10614 + G10737  (cytoplasm)
   Genes: KLMA_30349

2714. N-Acetyl-D-glucosamine 1-phosphate 1,6-phosphomutase
   N-acetyl-alpha-D-glucosamine 1-phosphate → 2 H+ + N-acetyl-D-glucosamine 6-phosphate  (cytoplasm)
   Genes: KLMA_80026

2715. Orotidine-5'-phosphate:diphosphate phospho-alpha-D-ribosyl-transferase
   diphosphate + orotidine 5-(dihydrogen phosphate) → PRPP + orotate  (cytoplasm)
   Genes: KLMA_10587

2716. GTP:uridine 5'-phosphotransferase
   GTP + uridine → 2 H+ + GDP + UMP  (cytoplasm)
   Genes: KLMA_50229

2717. GTP:uridine 5'-phosphotransferase
   GTP + uridine → 2 H+ + GDP + UMP  (cytoplasm)
   Genes: KLMA_60464

2718. ITP:uridine 5'-phosphotransferase
   ITP + uridine → H+ + IDP + UMP  (cytoplasm)
   Genes: KLMA_50229

2719. IDP phosphohydrolase
   H2O + IDP → H+ + phosphate + IMP  (cytoplasm)
   Genes: KLMA_30281

2720. IDP phosphohydrolase
   H2O + IDP → H+ + phosphate + IMP  (cytoplasm)
   Genes: KLMA_50381

2721. ITP:uridine 5'-phosphotransferase
   ITP + uridine → H+ + IDP + UMP  (cytoplasm)
   Genes: KLMA_60464

2722. Uridine ribohydrolase
   H2O + uridine → D-ribose + uracil  (cytoplasm)
   Genes: KLMA_10297

2723. 2-deoxy-D-ribose 5-phosphate[c]+ADP[c]=>2-deoxy-D-ribose[c]+ATP[c]
   H+ + ADP + 2-deoxy-D-ribose 5-phosphate → ATP + 2-deoxy-D-ribose  (cytoplasm)
   Genes: KLMA_10157

2724. L-Arabitol:NADP+ 1-oxidoreductase
   H+ + NADPH + L-arabinose → NADP(+) + L-arabinitol  (cytoplasm)
   Genes: KLMA_30577

2725. L-Arabitol:NADP+ 1-oxidoreductase
   H+ + NADPH + L-arabinose → NADP(+) + L-arabinitol  (cytoplasm)
   Genes: KLMA_40310

2726. Lactose galactohydrolase
   H2O + lactose → alpha-D-glucose + D-galactose  (cytoplasm)
   Genes: KLMA_30009

2727. ATP:D-galactose 1-phosphotransferase
   ATP + D-galactose → H+ + ADP + alpha-D-galactose 1-phosphate  (cytoplasm)
   Genes: KLMA_20333

2728. Raffinose fructohydrolase
   H2O + raffinose → D-fructose + melibiose  (extracellular)
   Genes: KLMA_10518

2729. ATP:D-tagatose-6-phosphate 1-phosphotransferase
   ATP + D-tagatose 6-phosphate → H+ + ADP + D-tagatose 1,6-bisphosphate  (cytoplasm)
   Genes: KLMA_60461 and KLMA_10341

2730. inulin uptake (kestose hydrolysis)
   2 H2O + inulin → alpha-D-glucose + 2 beta-D-fructose  (extracellular)
   Genes: KLMA_10518

2731. myo-Inositol:oxygen oxidoreductase
   oxygen + myo-inositol → H2O + D-glucuronate  (cytoplasm)
   Genes: KLMA_20050

2732. cellobiose glucohydrolase
   H2O + cellobiose → 2 beta-D-glucose  (cytoplasm)
   Genes: KLMA_30011

2733. cellobiose glucohydrolase
   H2O + cellobiose → 2 D-glucose  (cytoplasm)
   Genes: KLMA_30011

2734. sucrose alpha-glucohydrolase
   H2O + sucrose → alpha-D-glucose + beta-D-fructose  (extracellular)
   Genes: KLMA_10518

2735. ATP:D-fructose 6-phosphotransferase
   ATP + beta-D-fructose → H+ + ADP + beta-D-fructose 6-phosphate  (cytoplasm)
   Genes: KLMA_60412

2736. ATP:D-glucosamine 6-phosphotransferase
   H+ + ATP + D-glucosamine → ADP + alpha-D-glucosamine 6-phosphate  (cytoplasm)
   Genes: KLMA_60412

2737. hydrogen-peroxide:hydrogen-peroxide oxidoreductase
   2 hydrogen peroxide → 2 H2O + oxygen  (cytoplasm)
   Genes: KLMA_60401

2738. hydrogen-peroxide:hydrogen-peroxide oxidoreductase
   2 hydrogen peroxide → 2 H2O + oxygen  (cytoplasm)
   Genes: KLMA_50419

2739. isocitrate glyoxylate-lyase (succinate-forming)
   isocitrate → glyoxylate + succinate  (cytoplasm)
   Genes: KLMA_70179

2740. 2-Hydroxybutane-1,2,3-tricarboxylate hydro-lyase
   3 H+ + 2-methylcitrate → H2O + (Z)-but-2-ene-1,2,3-tricarboxylate  (mitochondrion)
   Genes: KLMA_70443

2741. D-myo-Inositol-1,3-bisphosphate 3-phosphohydrolase
   H2O + D-myo-inositol 1,3-bisphosphate → phosphate + 1D-myo-inositol 1-phosphate  (cytoplasm)
   Genes: KLMA_30028

2742. D-myo-Inositol-1,3-bisphosphate 3-phosphohydrolase
   H2O + D-myo-inositol 1,3-bisphosphate → phosphate + 1D-myo-inositol 1-phosphate  (cytoplasm)
   Genes: KLMA_70102

2743. ATP:1D-myo-inositol 1,3,4,5,6-pentakisphosphate 2-phosphotransferase
   H+ + ADP + myo-inositol hexakisphosphate → ATP + myo-inositol 1,3,4,5,6-pentakisphosphate  (cytoplasm)
   Genes: KLMA_70370

2744. methanol:hydrogen-peroxide oxidoreductase
   hydrogen peroxide + methanol → 2 H2O + formaldehyde  (cytoplasm)
   Genes: KLMA_60401

2745. methanol:hydrogen-peroxide oxidoreductase
   hydrogen peroxide + methanol → 2 H2O + formaldehyde  (cytoplasm)
   Genes: KLMA_50419

2746. Butanoyl-CoA:oxygen 2-oxidoreductase
   H+ + butanoyl-CoA + FAD → crotonoyl-CoA + FADH2  (cytoplasm)
   Genes: KLMA_60029

2747. Butanoyl-CoA:oxygen 2-oxidoreductase
   H+ + butanoyl-CoA + FAD → crotonoyl-CoA + FADH2  (cytoplasm)
   Genes: KLMA_20263

2748. (2E)-octadecenoyl-[acp][m]+H+[m]+NADH[m]=>NAD[m]+octadecanoyl-[acp][m]
   H+ + NADH + (2E)-octadecenoyl-[acp] → NAD + octadecanoyl-[acp]  (mitochondrion)
   Genes: KLMA_40526

2749. H2O[m]+octadecanoyl-[acp][m]=>ACP1[m]+stearate[m]
   H2O + octadecanoyl-[acp] → H+ + ACP1 + stearate  (mitochondrion)
   Genes: KLMA_40526

2750. Stearoyl-CoA hydrolase
   H+ + CoA + stearate → H2O + stearoyl-CoA  (mitochondrion)
   Genes: KLMA_60086

2751. steroyl-CoA,hydrogen-donor:oxygen oxidoreductase
   2 H+ + 2 ferrocytochrome b5 + oxygen + stearoyl-CoA → 2 H2O + 2 ferricytochrome b5 + oleoyl-CoA  (mitochondrion)
   Genes: KLMA_10244

2752. Oleoyl-CoA hydrolase
   H2O + oleoyl-CoA → H+ + CoA + oleate  (mitochondrion)
   Genes: KLMA_60086

2753. Oleoyl-CoA hydrolase
   H+ + CoA + oleate → H2O + oleoyl-CoA  (mitochondrion)
   Genes: KLMA_60086

2754. H+[m]+NADH[m]+oleoyl-CoA[m]+oxygen[m]<=>2 H2O[m]+linoleoyl-CoA[m]+NAD[m]
   H+ + NADH + oxygen + oleoyl-CoA ⇌ 2 H2O + NAD + linoleoyl-CoA  (mitochondrion)

2755. Linoleoyl-CoA hydrolase
   H2O + linoleoyl-CoA → H+ + CoA + linoleate  (mitochondrion)
   Genes: KLMA_60086

2756. dihydroceramide[m]+2 ferrocytochrome b5[m]+2 H+[m]+oxygen[m]<=>2 ferricytochrome b5[m]+2 H2O[m]+N-acylsphingosine[m]
   2 H2O + 2 ferricytochrome b5 + N-acylsphingosine → 2 H+ + 2 ferrocytochrome b5 + oxygen + dihydroceramide  (mitochondrion)
   Genes: KLMA_40111

2757. dihydroceramide[m]+2 ferrocytochrome b5[m]+2 H+[m]+oxygen[m]<=>2 ferricytochrome b5[m]+2 H2O[m]+N-acylsphingosine[m]
   2 H+ + 2 ferrocytochrome b5 + oxygen + dihydroceramide → 2 H2O + 2 ferricytochrome b5 + N-acylsphingosine  (mitochondrion)
   Genes: KLMA_40111

2758. steroyl-CoA,hydrogen-donor:oxygen oxidoreductase
   2 H+ + 2 ferrocytochrome b5 + oxygen + stearoyl-CoA → 2 H2O + 2 ferricytochrome b5 + oleoyl-CoA  (mitochondrion)
   Genes: KLMA_30418

2759. Stearoyl-CoA hydrolase
   H2O + stearoyl-CoA → H+ + CoA + stearate  (mitochondrion)
   Genes: KLMA_60086

2760. H2O[m]+hexadecenoyl-[acp][m]=>ACP1[m]+palmitoleate[m]
   H2O + hexadecenoyl-[acp] → H+ + ACP1 + palmitoleate  (mitochondrion)
   Genes: KLMA_40526

2761. fecosterol[r]=>episterol[r]
   fecosterol[endoplasmic reticulum] → episterol[endoplasmic reticulum]
   Genes: KLMA_60457

2762. episterol[r]+NADP(+)[r]=>5,7,24(28)-ergostatrienol[r]+H+[r]+NADPH[r]
   NADP(+)[endoplasmic reticulum] + episterol[endoplasmic reticulum] → H+[endoplasmic reticulum] + NADPH[endoplasmic reticulum] + 5,7,24(28)-ergostatrienol[endoplasmic reticulum]
   Genes: KLMA_20308

2763. ergosterol:NADP+ D24(241)-oxidoreductase
   ergosta-5,7,22,24(28)-tetraen-3beta-ol[endoplasmic reticulum] + H+[endoplasmic reticulum] + NADPH[endoplasmic reticulum] → ergosterol[endoplasmic reticulum] + NADP(+)[endoplasmic reticulum]
   Genes: KLMA_40436

2764. 5,7,24(28)-ergostatrienol[r]+NADP(+)[r]=>ergosta-5,7,22,24(28)-tetraen-3beta-ol[r]+H+[r]+NADPH[r]
   NADP(+)[endoplasmic reticulum] + 5,7,24(28)-ergostatrienol[endoplasmic reticulum] → ergosta-5,7,22,24(28)-tetraen-3beta-ol[endoplasmic reticulum] + H+[endoplasmic reticulum] + NADPH[endoplasmic reticulum]
   Genes: KLMA_60417

2765. 17beta-Hydroxyandrostan-3-one:(acceptor) delta4-oxidoreductase
   H+[endoplasmic reticulum] + NADPH[endoplasmic reticulum] + testosterone[endoplasmic reticulum] → NADP(+)[endoplasmic reticulum] + dihydrotestosterone[endoplasmic reticulum]
   Genes: KLMA_70185

2766. 3-Oxo-5alpha-steroid:(acceptor) delta4-oxidoreductase
   H+[endoplasmic reticulum] + NADPH[endoplasmic reticulum] + androstenedione[endoplasmic reticulum] → NADP(+)[endoplasmic reticulum] + 5alpha-androstane-3,17-dione[endoplasmic reticulum]
   Genes: KLMA_70185

2767. 3alpha,7alpha-dihydroxy-5beta-cholestanate:CoA ligase (AMP-forming)
   ATP + CoA + 3alpha,7alpha-dihydroxy-5beta-cholestanate → AMP + diphosphate + (25R)-3alpha,7alpha-dihydroxy-5beta-cholestanoyl-CoA  (cytoplasm)
   Genes: KLMA_50235

2768. Phospholipid:1,2-diacyl-sn-glycerol O-acyltransferase
   1,2-diacyl-sn-glycerol + phospholipid → lysophospholipid + triglyceride  (mitochondrion)
   Genes: KLMA_60455

2769. Phospholipid:1,2-diacyl-sn-glycerol O-acyltransferase
   1,2-diacyl-sn-glycerol[endoplasmic reticulum] + phospholipid[endoplasmic reticulum] → lysophospholipid[endoplasmic reticulum] + triglyceride[endoplasmic reticulum]
   Genes: KLMA_60455

2770. CTP:phosphatidate cytidyltransferase
   H+ + CTP + phosphatidate → CDP-diacylglycerol + diphosphate  (mitochondrion)
   Genes: KLMA_60275

2771. CDP-diacylglycerol:sn-glycerol-3-phosphate 3-phosphatidyltransferase
   CDP-diacylglycerol + glycerol 3-phosphate → H+ + CMP + phosphatidylglycerophosphate  (mitochondrion)
   Genes: KLMA_10439

2772. Phosphatidylglycerophosphate phosphohydrolase
   H2O + phosphatidylglycerophosphate → phosphate + phosphatidylglycerol  (mitochondrion)
   Genes: KLMA_60091

2773. 2 phosphatidylglycerol[m]<=>cardiolipin[m]+glycerol[m]
   2 phosphatidylglycerol → cardiolipin + glycerol  (mitochondrion)
   Genes: KLMA_60515

2774. 2 phosphatidylglycerol[m]<=>cardiolipin[m]+glycerol[m]
   cardiolipin + glycerol → 2 phosphatidylglycerol  (mitochondrion)
   Genes: KLMA_60515

2775. cardiolipin acylhydrolase
   H2O + cardiolipin → fatty acid + monolysocardiolipin  (mitochondrion)
   Genes: KLMA_30089

2776. cardiolipin acylhydrolase
   fatty acid + monolysocardiolipin → H2O + cardiolipin  (mitochondrion)
   Genes: KLMA_30089

2777. L-2-Lysophosphatidylethanolamine aldehydohydrolase
   H2O + 2-acyl-sn-glycero-3-phosphoethanolamine → fatty acid + sn-glycero-3-phosphoethanolamine  (cytoplasm)
   Genes: KLMA_50177

2778. L-2-Lysophosphatidylethanolamine aldehydohydrolase
   H2O + 2-acyl-sn-glycero-3-phosphoethanolamine → fatty acid + sn-glycero-3-phosphoethanolamine  (cytoplasm)
   Genes: KLMA_10260